One subsystem of C_bolteae (behzadk/ParaGEM), a genome-scale metabolic model of an organism or community that the file does not name: 7 reactions and 4 genes.
The model file names no subsystems; reactions are grouped by the subsystem or pathway that their identifiers have in BiGG, VMH, KEGG or MetaCyc, so a group may be only a fragment of its pathway.

- H2O + Two linked disacharide pentapeptide and tripeptide murein units (uncrosslinked, middle of chain) → D-Alanine + Two linked disacharide tetrapeptide and tripeptide murein units (uncrosslinked, middle of chain) in the periplasm. Murein D,D-carboxypeptidase (murein5p3p) (periplasm) (EC 3.4.16.4), encoded by EDP18931_1.
- 2 Undecaprenyl-diphospho-N-acetylmuramoyl-(N-acetylglucosamine)-L-ala-D-glu-meso-2,6-diaminopimeloyl-D-ala-D-ala [cytosol] → 2 H+ [cytosol] + 2 Undecaprenyl diphosphate [cytosol] + Two linked disacharide pentapeptide murein units (uncrosslinked, middle of chain) [periplasm]. Murein polymerizing transglycosylase, encoded by EDP15251_1 or EDP19164_1.
- Two linked disacharide pentapeptide murein units (uncrosslinked, middle of chain) → D-Alanine + Two disacharide linked murein units, pentapeptide crosslinked tetrapeptide (A2pm->D-ala) (middle of chain) in the periplasm. Murein crosslinking transpeptidase 1A:(A2pm->D-ala) (periplasm), encoded by EDP15251_1 or EDP15740_1.
- H2O + Two disacharide linked murein units, pentapeptide crosslinked tetrapeptide (A2pm->D-ala) (middle of chain) → D-Alanine + Two disacharide linked murein units, tetrapeptide corsslinked tetrapeptide (A2pm->D-ala) (middle of chain) in the periplasm. Murein D,D-carboxypeptidase (murein5px4p) (periplasm) (EC 3.4.16.4), encoded by EDP18931_1.
- Two linked disacharide pentapeptide murein units (uncrosslinked, middle of chain) → D-Alanyl-D-alanine + Two disacharide linked murein units, pentapeptide corsslinked tripeptide (A2pm->A2pm) (middle of chain) in the periplasm. Murein crosslinking transpeptidase 1B:(A2pm->A2pm) (periplasm), encoded by EDP15251_1 or EDP15740_1.
- H2O + Two linked disacharide pentapeptide murein units (uncrosslinked, middle of chain) → D-Alanine + Two linked disacharide pentapeptide and tetrapeptide murein units (uncrosslinked, middle of chain) in the periplasm. Murein D,D-carboxypeptidase (murein5p5p) (periplasm) (EC 3.4.16.4), encoded by EDP18931_1.
- H2O + Two linked disacharide pentapeptide and tetrapeptide murein units (uncrosslinked, middle of chain) → D-Alanine + Two linked disacharide tetrapeptide murein units (uncrosslinked, middle of chain) in the periplasm. Murein D,D-carboxypeptidase (murein5p4p) (periplasm) (EC 3.4.16.4), encoded by EDP18931_1.

Subsystem: Murein Biosynthesis